KBase model GCF_000024025.1: Lipopolysaccharide Biosynthesis / Recycling
Organism: Catenulispora acidiphila DSM 44928
10 reactions.
The model file names no subsystems; reactions are grouped by the subsystem or pathway that their identifiers have in BiGG, VMH, KEGG or MetaCyc, so a group may be only a fragment of its pathway.

1. LPS heptose kinase I (LPS core synthesis)
   ATP + heptosyl-heptosyl-kdo2-lipidA => ADP + 4 H+ + phospho-heptosyl-heptosyl-kdo2-lipidA  (cytosol)

2. heptosyltransferase III (LPS core synthesis)
   ADP-L-glycero-D-manno-heptose + phospho-heptosyl-heptosyl-kdo2-lipidA => ADP + heptosyl-phospho-heptosyl-heptosyl-kdo2-lipidA  (cytosol)

3. LPS heptose kinase II (LPS core synthesis)
   ATP + heptosyl-phospho-heptosyl-heptosyl-kdo2-lipidA => ADP + H+ + phospho-heptosyl-phospho-heptosyl-heptosyl-kdo2-lipidA  (cytosol)

4. 3-deoxy-D-manno-octulosonic acid transferase III (LPS core biosynthesis)
   CMP-KDO + phospho-heptosyl-phospho-heptosyl-heptosyl-kdo2-lipidA => CMP + H+ + kdo-phospho-heptosyl-phospho-heptosyl-heptosyl-kdo2-lipidA  (cytosol)

5. rhamnosyltransferase I (LPS core biosynthesis)
   4 H+ + dTDP-rhamnose + kdo-phospho-heptosyl-phospho-heptosyl-heptosyl-kdo2-lipidA => dTDP + inner core oligosaccharide lipid A  (cytosol)

6. glucosyltransferase I (LPS core synthesis)
   UDP-glucose + inner core oligosaccharide lipid A => UDP + 4 H+ + glucosyl-inner core oligosaccharide lipid A  (cytosol)

7. galactosyltransferase I (LPS core synthesis)
   UDP-glucose + glucosyl-inner core oligosaccharide lipid A => UDP + galactosyl-glucosyl-inner core oligosaccharide lipid A  (cytosol)

8. glucosyltransferase II (LPS core synthesis)
   UDP-glucose + galactosyl-glucosyl-inner core oligosaccharide lipid A => UDP + glucosyl-galactosyl-glucosyl-inner core oligosaccharide lipid A  (cytosol)

9. glucosyltransferase III (LPS core synthesis)
   UDP-glucose + glucosyl-galactosyl-glucosyl-inner core oligosaccharide lipid A => UDP + glucosyl-glucosyl-galactosyl-glucosyl-inner core oligosaccharide lipid A  (cytosol)

10. heptosyltransferase IV (LPS core synthesis)
   ADP-L-glycero-D-manno-heptose + glucosyl-glucosyl-galactosyl-glucosyl-inner core oligosaccharide lipid A => ADP + core oligosaccharide lipid A  (cytosol)